One subsystem of GCA_000018045.1 (dienerlab/2026_strain_course), a genome-scale metabolic model of an organism or community that the file does not name: 5 reactions and 8 genes.

reaction | equation | compartment | EC | gene rule | PMID
L-Glutamine amidohydrolase | H2O + L-Glutamine → NH3 + L-Glutamate | cytosol | 3.5.1.38, 3.5.1.1 | CP000822_1_635 or CP000822_1_1492 | -
L-Glutamate:NADP+ oxidoreductase (deaminating) | H2O + NADP + L-Glutamate ⇌ H+ + NH3 + NADPH + 2-Oxoglutarate | cytosol | 1.4.1.3, 1.4.1.4 | ((CP000822_1_269 or CP000822_1_3837) and CP000822_1_3836) or CP000822_1_1487 | -
L-Asparagine amidohydrolase | H2O + L-Asparagine → NH3 + L-Aspartate | cytosol | 3.5.1.38, 3.5.1.1 | CP000822_1_635 or CP000822_1_1492 | -
L-Aspartate ammonia-lyase | L-Aspartate → NH3 + Fumarate | cytosol | 4.3.1.1 | CP000822_1_635 or CP000822_1_1350 or CP000822_1_1492 or CP000822_1_3078 | -
D-Glutamine amidohydrolase | H2O + D-Glutamine → NH3 + D-Glutamate | cytosol | 3.5.1.38, 3.5.1.1 | CP000822_1_635 or CP000822_1_1492 | -

Subsystem: L-glutamate biosynthesis I